BIOMASS in an organism or community that the file does not name
Subsystem of reduced_model_S38 (LewisLabUCSD/iCHO3K), a genome-scale metabolic model of an organism or community that the file does not name. It holds 6 reactions and 97 genes.

1. ATP maintenance, EC 3.6.1.15, 3.6.1.3, 3.6.1.5
   atp c10h12n5o13p3 + h2o => H+ + phosphate + adp c10h12n5o10p2  (cytosol)
   Genes: Entpd8 or Entpd1 or Entpd3 or Ntpcr

2. Dna-Directed DNA Polymerase
   1.372 atp c10h12n5o13p3 + 0.2935 datp c10h12n5o12p3 + 0.2065 dctp c9h12n3o13p3 + 0.2065 dgtp c10h12n5o13p3 + 0.2935 dttp c10h13n2o14p3 + 1.372 h2o => DNA + 1.372 H+ + 1.372 adp c10h12n5o10p2 + 1.372 phosphate + diphosphate  (nucleus)
   Genes: Rev3l and Pola2 and Polq and Pold1 and Polb and Pold3 and Pole2 and Poli and Pola1 and Pold2 and Rfc5 and Tent4a and LOC103163165 and Polk and Polm and Poln and Polg and Pole3 and Poll and Polh and Pold4 and Pole and Polg2 and Mybbp1a

3. biomass function of CHO non-producing cell line
   29.8303 atp c10h12n5o13p3 [cytosol] + 29.8303 h2o [cytosol] + 0.0954 DNA [nucleus] + 0.025686 glycogen, structure 2 (glycogenin-1,6-{7[1,4-glc], 4[1,4-glc]}) [cytosol] + 4.8676 Biomass Protein [cytosol] + rna (biomass) [cytosol] + 0.195325 Biomass Lipids [cytosol] => 29.8303 H+ [cytosol] + 29.8303 phosphate [cytosol] + 29.8303 adp c10h12n5o10p2 [cytosol]

4. Lipid synthesis
   0.0146 1-alkyl 2-acylglycerol 3-phosphocholine [cytosol] + 0.167875 chsterol c [cytosol] + 0.010113 cardiolipin [cytosol] + 0.00685 Diacylglycerol [cytosol] + 0.0011 lysophosphatidylethanolamine [cytosol] + 0.0234 phosphatidate(2-) [cytosol] + 0.01535 1-phosphatidyl-1d-myo-inositol(1-) [cytosol] + 0.321388 phosphatidylcholine [cytosol] + 0.151313 phosphatidylethanolamine [cytosol] + 0.0186 phosphatidylglycerol(1-) [extracellular space] + 0.041225 phosphatidylserine [cytosol] + 0.214088 sphingomyelin betaine [cytosol] + 0.0141 triglyceride [cytosol] => Biomass Lipids [cytosol]

5. Protein synthesis
   0.0625 l-argininium(1+) + 0.0511 l-aspartate(1-) + 1.306 atp c10h12n5o13p3 + 0.0511 l-asparagine + 2.306 h2o + 0.0645 l-glutamine + 0.0645 l-glutamate(1-) + 0.0771 l-alanine + 0.0543625 l-proline + 0.01845 l-methionine + 0.0182375 l-histidine + 0.0656 l-serine + 0.088025 glycine + 0.050425 l-threonine + 0.0202 l-cysteine + 0.038 l-isoleucine + 0.083 l-leucine + 0.0716 l-lysinium(1+) + 0.0337 l-phenylalanine + 0.0083 l-tryptophan + 0.0275125 l-tyrosine + 0.0518 l-valine + 2 gtp c10h12n5o14p3 => amp c10h12n5o7p + 3.306 H+ + diphosphate + 2.306 phosphate + 0.306 adp c10h12n5o10p2 + Biomass Protein + 2 gdp c10h12n5o11p2  (cytosol)
   Genes: (Eif4g1 or Eif4g2 or Eif4g3) and Eif4e and Eif4ebp1 and Eif4ebp2 and Eif4ebp3 and Eif4e2 and Eif4e3 and Eif4e1b and (Eif4a1 or Eif4a3 or Eif4a2) and Eif3f and Eif4h and Eif4b and Eif3a and Eif3b and Eif3e and Eif3i and Eif3h and Eif3g and Eif3m and Eif3k and Eif3l and (Eef1a1 or Eef1a2) and Eef1b2 and Eef1d and Eef1e1 and Eef1g and Eef2

6. RNA synthesis
   0.104535 atp c10h12n5o13p3 + 0.102935 gtp c10h12n5o14p3 + 0.097355 ctp c9h12n3o14p3 + 0.085376 Uridine 5'-triphosphate => 0.3902 diphosphate + rna (biomass)  (cytosol)
   Genes: LOC100766101 and Polr3b and Polr2b and Polr3e and Polr1a and Papola and Polr2e and Polrmt and Polr2f and Polr2c and LOC100759832 and Polr3g and Papolg and Polr1b and Polr3gl and Polr3f and Polr1e and Polr2d and Polr2k and Polr3a and Polr2h and Tent2 and Polr2g and Polr3d and Polr1c and Polr2l and Polr3c and Polr1d and Papolb and Ripor1 and Polr1h and Tut7 and Tut4 and Tut1 and Polr2a and Pnpt1 and LOC100759490